One subsystem of NP_bin_38_pep (JianfengLiu1/Biohydrogen_GEMs_iMeta), a genome-scale metabolic model of an organism or community that the file does not name: 11 reactions and 4 genes.
The model file names no subsystems; reactions are grouped by the subsystem or pathway that their identifiers have in BiGG, VMH, KEGG or MetaCyc, so a group may be only a fragment of its pathway.

1. Adenylate kinase (Inorganic triphosphate), EC 2.7.4.3
   AMP + Inorganic triphosphate <=> ADP + Diphosphate  (cytosol)
   Genes: NP_bin_38_GM000525

2. Adenylate kinase (Inorganic triphosphate)
   AMP + Inorganic triphosphate <=> ADP + Diphosphate  (cytosol)
   Genes: NP_bin_38_GM000525

3. NAD kinase dTTP
   DTTP + NAD+ <=> DTDP + NADP+ + H+  (cytosol)
   Genes: NP_bin_38_GM000453

4. 5'-nucleotidase (dUMP)
   DUMP + H2O => Deoxyuridine + Phosphate  (cytosol)
   Genes: NP_bin_38_GM000430

5. Deoxyuridine phosphorylase
   Deoxyuridine + Phosphate <=> 2-Deoxy-D-ribose 1-phosphate + Uracil  (cytosol)
   Genes: NP_bin_38_GM000410

6. Pyrimidine-nucleoside phosphorylase (cytosine)
   Cytidine + Phosphate <=> Cytosine + Alpha-D-Ribose 1-phosphate  (cytosol)
   Genes: NP_bin_38_GM000410

7. Pyrimidine-nucleoside phosphorylase (uracil)
   Phosphate + Uridine => Alpha-D-Ribose 1-phosphate + Uracil  (cytosol)
   Genes: NP_bin_38_GM000410

8. Thymidine kinase (ATP:thymidine)
   ATP + Thymidine => ADP + DTMP + H+  (cytosol)

9. Aspartate carbamoyltransferase
   Carbamoyl phosphate + L-Aspartate => N-Carbamoyl-L-aspartate + 2 H+ + Phosphate  (cytosol)

10. CTP synthase  NH3, EC 6.3.4.2
   ATP + Ammonium + UTP => ADP + CTP + 2 H+ + Phosphate  (cytosol)

11. Dihydoorotic acid dehydrogenase NAD
   (S)-Dihydroorotate + NAD+ => H+ + NADH + Orotate  (cytosol)

Genes: NP_bin_38_GM000525, NP_bin_38_GM000410, NP_bin_38_GM000453, NP_bin_38_GM000430

Subsystem: Nucleotide Metabolism